Central Metabolism in an organism or community that the file does not name
Subsystem of lane821s003037_bin.1.p (franciscozorrilla/soil_auxo), a genome-scale metabolic model of an organism or community that the file does not name. It holds 3 reactions and 7 genes.
The model file names no subsystems; reactions are grouped by the subsystem or pathway that their identifiers have in BiGG, VMH, KEGG or MetaCyc, so a group may be only a fragment of its pathway.

1. 1,3-propanediol dehydrogenase (13PPDH), EC 1.1.1.202
   3-Hydroxypropanal + H+ + Nicotinamide adenine dinucleotide - reduced <=> 1,3-Propanediol + Nicotinamide adenine dinucleotide  (cytosol)
   Genes: NODE_2_length_962500_cov_392_944543_41 or NODE_9_length_289150_cov_492_033050_196

2. Inositol 2-dehydrogenase (INS2D), EC 1.1.1.18
   Myo-Inositol + Nicotinamide adenine dinucleotide => 2-Inosose + H+ + Nicotinamide adenine dinucleotide - reduced  (cytosol)
   Genes: NODE_14_length_222789_cov_445_679209_58 or NODE_1_length_1559792_cov_424_645268_1128 or NODE_1_length_1559792_cov_424_645268_1236 or NODE_2_length_962500_cov_392_944543_198

3. 3-oxoacid CoA-transferase (Succinyl-CoA: acetoacetate) (OCOAT1), EC 2.8.3.5
   Acetoacetate + Succinyl-CoA <=> Acetoacetyl-CoA + Succinate  (cytosol)
   Genes: NODE_9_length_289150_cov_492_033050_165